# Nitrogen cycle - Methylobacterium sp. CLZ
KEGG pathway mecl01310
Organism: Methylobacterium sp. CLZ (Prokaryotes > Bacteria > Alphaproteobacteria > Methylobacterium)
Derived from the reference map by orthology, which does not show that the pathway is active here.
Only part of this genome's gene assignments is listed here.
Class: Pathway map

## Assimilatory nitrate reduction, nitrate => ammonia (module M00531, complete in this genome)
(1) Nitrate => Nitrite. Nitrite + Acceptor + H2O <=> Nitrate + Reduced acceptor (R00798, EC 1.7.99.-). Catalysed by nitrate reductase / nitrite oxidoreductase, alpha subunit: CLZ_16790; nitrate reductase / nitrite oxidoreductase, beta subunit: narH (CLZ_16795); nitrate reductase gamma subunit: narI (CLZ_16805).
(2) Nitrite => Ammonia. Ammonia + 3 NAD+ + 2 H2O <=> Nitrite + 3 NADH + 3 H+ (R00787, EC 1.7.1.4). Catalysed by nitrite reductase [NAD(P)H] large subunit: CLZ_22515. Alternatively: Ammonia + 3 NADP+ + 2 H2O <=> Nitrite + 3 NADPH + 3 H+ (R00789, EC 1.7.1.4). Catalysed by nitrite reductase [NAD(P)H] large subunit: CLZ_22515.

## Further reactions
  Nitrate => Nitrite. Nitrate + Hydroquinone <=> Nitrite + Quinone + H2O (R09497, EC 1.7.5.1). Catalysed by nitrate reductase / nitrite oxidoreductase, alpha subunit: CLZ_16790; nitrate reductase / nitrite oxidoreductase, beta subunit: narH; nitrate reductase gamma subunit: narI.

## Modules complete in this genome
  Assimilatory nitrate reduction, nitrate => ammonia (M00531)
